Amino acid metabolism: Valine, Leucine and Isoleucine biosynthesis in an organism or community that the file does not name
Subsystem of SRR9220590.asm1 (Gibbons-Lab/2021_microbiome_course_data), a genome-scale metabolic model of an organism or community that the file does not name. It holds 3 reactions and 3 genes.
The model file names no subsystems; reactions are grouped by the subsystem or pathway that their identifiers have in BiGG, VMH, KEGG or MetaCyc, so a group may be only a fragment of its pathway.

1. Acetolactate synthase (step 2) (ACLSb)
   2-(alpha-Hydroxyethyl)thiamine diphosphate + Pyruvate -> (S)-2-Acetolactate + Thiamine diphosphate  (cytosol)
   Genes: k141_39_175 or k141_86_71

2. Ketol-acid reductoisomerase (KARI_1)
   (S)-2-Aceto-2-hydroxybutanoate -> (R)-3-Hydroxy-3-methyl-2-oxopentanoate  (cytosol)
   Genes: k141_39_174

3. Ketol-acid reductoisomerase, (R)-2,3-Dihydroxy-3-methylpentanoate forming (KARI_23dhmp_1)
   (R)-3-Hydroxy-3-methyl-2-oxopentanoate + H+ + Nicotinamide adenine dinucleotide phosphate - reduced -> (R)-2,3-Dihydroxy-3-methylpentanoate + Nicotinamide adenine dinucleotide phosphate  (cytosol)
   Genes: k141_39_174

Genes: k141_39_175, k141_86_71, k141_39_174